Thiamine metabolism in Escherichia coli P0301867 13
Subsystem of AGORA2 Escherichia coli P0301867 13, a genome-scale metabolic model of Escherichia coli P0301867 13, version 2.01. It holds 14 reactions and 14 genes.

reaction | equation | compartment | EC | gene rule | PMID
AHMMPS: 4-amino-5-hydroxymethyl-2-methylpyrimidine synthetase | 5-amino-1-(5-phospho-D-ribosyl)imidazole + H2O -> 4-Amino-5-hydroxymethyl-2-methylpyrimidine + glycolaldehyde + 0.5 O2 + phosphate | cytosol | - | ECP030186713_RS23060 | -
HMPK1: hydroxymethylpyrimidine kinase (ATP) | 4-Amino-5-hydroxymethyl-2-methylpyrimidine + ATP -> 4-Amino-2-methyl-5-phosphomethylpyrimidine + ADP + H+ | cytosol | 2.7.1.49 | ECP030186713_RS12080 | -
PMPK: phosphomethylpyrimidine kinase | 4-Amino-2-methyl-5-phosphomethylpyrimidine + ATP -> 2-Methyl-4-amino-5-hydroxymethylpyrimidine diphosphate + ADP | cytosol | 2.7.4.7 | 1125642.3.2384_18.peg | -
TMPPP: thiamine-phosphate diphosphorylase | 2-Methyl-4-amino-5-hydroxymethylpyrimidine diphosphate + 4-Methyl-5-(2-phosphoethyl)-thiazole + H+ -> Diphosphate + Thiamin monophosphate | cytosol | 2.5.1.3 | ECP030186713_RS23055 | -
THMP: Thiamin Phosphatase | H2O + Thiamin monophosphate -> phosphate + Thiamin | cytosol | 3.1.3.1, 3.1.3.100, 3.1.3.2 | - | -
TMK: thiamine kinase | ATP + Thiamin -> ADP + H+ + Thiamin monophosphate | cytosol | 2.7.1.89 | ECP030186713_RS06760 | -
TMPK: thiamine-phosphate kinase | ATP + Thiamin monophosphate -> ADP + Thiamine diphosphate | cytosol | 2.7.4.16 | ECP030186713_RS02790 | -
TMPPP_1: Thiamine-phosphate diphosphorylase | 2-Methyl-4-amino-5-hydroxymethylpyrimidine diphosphate + 4-Methyl-5-[2-(phosphonooxy)ethyl]-1,3-thiazole-2-carboxylate + 2 H+ <-> CO2 + Diphosphate + Thiamin monophosphate | cytosol | - | 1125642.3.4575_5.peg | -
AMPMS2: 4-amino-2-methyl-5-phosphomethylpyrimidine synthetase | 5-amino-1-(5-phospho-D-ribosyl)imidazole + H2O + NAD+ -> 4-Amino-2-methyl-5-phosphomethylpyrimidine + 2 Formate + 3 H+ + NADH | cytosol | - | - | -
AMPMS3: 4-amino-2-methyl-5-phosphomethylpyrimidine synthetase | 5-amino-1-(5-phospho-D-ribosyl)imidazole + S-Adenosyl-L-methionine -> 4-Amino-2-methyl-5-phosphomethylpyrimidine + carbon monoxide + 5-Deoxyadenosine + Formate + 2 H+ + L-methionine | cytosol | - | 1125642.3.4576_16.peg | -
HETZK: hydroxyethylthiazole kinase | 4-Methyl-5-(2-hydroxyethyl)-thiazole + ATP -> 4-Methyl-5-(2-phosphoethyl)-thiazole + ADP + H+ | cytosol | 2.7.1.50 | ECP030186713_RS12085 | -
THII: tRNA uracil 4-sulfurtransferase | Adenylyl-[ThiS protein] + S-sulfanylcysteine-[IscS protein] + NADPH <-> AMP + HS-[IscS protein] + NADP+ + Thiocarboxy-[ThiS protein] | cytosol | - | 1125642.3.555_21.peg | -
DXYTST: Thiazole synthase | 1-deoxy-D-xylulose 5-phosphate + Iminoglycine + Thiocarboxy-[ThiS protein] <-> 2-[(2R,5Z)-2-Carboxy-4-methylthiazol-5(2H)-ylidene]ethyl phosphate + 2 H2O + H+ + [ThiS protein] | cytosol | - | 1125642.3.4572.peg | -
THZPSN: thiazole phosphate synthesis | ATP + L-cysteine + 1-deoxy-D-xylulose 5-phosphate + L-tyrosine -> 4-Hydroxy-benzyl alcohol + 4-Methyl-5-(2-phosphoethyl)-thiazole + L-alanine + AMP + CO2 + H2O + H+ + Diphosphate | cytosol | - | unknown gene and ECP030186713_RS23045 and ECP030186713_RS23050 and unknown genes and ECP030186713_RS23040 | -